AGORA2 Roseburia intestinalis XB6B4: Glutathione metabolism
Organism: Roseburia intestinalis XB6B4
4 reactions and 2 genes.

1. Alanyl Aminopeptidase (Cys-Gly) (AMPTASECG), EC 3.4.11.1, 3.4.11.2, 3.4.11.23, 3.4.13.-, 3.4.13.18
   L-cysteinylglycine + Water → L-cysteine + Glycine  (cytosol)
   Genes: RO1_38240 or RO1_14020

2. Gamma-Glutamylcysteine Synthetase (GLUCYS), EC 6.3.2.2
   ATP + L-cysteine + L-glutamate → ADP + gamma-L-Glutamyl-L-cysteine + proton + hydrogenphosphate  (cytosol)

3. Glutathione Synthetase (GTHS), EC 6.3.2.3
   ATP + gamma-L-Glutamyl-L-cysteine + Glycine → ADP + Reduced glutathione + proton + hydrogenphosphate  (cytosol)

4. Gamma-glutamyltransferase (GGTA), EC 2.3.2.2
   L-cysteinylglycine + L-glutamate → Reduced glutathione + Water  (cytosol)

Genes: RO1_38240, RO1_14020